# Biosynthesis of secondary metabolites - Sphingomonas paeninsulae (part 2 of 2)
KEGG pathway spha01110
Organism: Sphingomonas paeninsulae (Prokaryotes > Bacteria > Alphaproteobacteria > Sphingomonas)
The steps and any description are KEGG's general ones. This genome's genes are matched to them by orthology.

Further reactions:
- L-Glutamate + L-Cysteine => gamma-L-Glutamyl-L-cysteine. ATP + L-Glutamate + L-Cysteine <=> ADP + Orthophosphate + gamma-L-Glutamyl-L-cysteine (R00894, EC 6.3.2.2). Catalysed by glutamate---cysteine ligase: D3Y57_12600.
- trans,trans-Farnesyl diphosphate <=> di-trans,poly-cis-Undecaprenyl diphosphate. trans,trans-Farnesyl diphosphate + 8 Isopentenyl diphosphate <=> di-trans,poly-cis-Undecaprenyl diphosphate + 8 Diphosphate (R06447, EC 2.5.1.31). Catalysed by undecaprenyl diphosphate synthase: D3Y57_06060.
- trans,trans-Farnesyl diphosphate <=> all-trans-Octaprenyl diphosphate. trans,trans-Farnesyl diphosphate + 5 Isopentenyl diphosphate <=> all-trans-Octaprenyl diphosphate + 5 Diphosphate (R09248, EC 2.5.1.90). Catalysed by octaprenyl-diphosphate synthase: D3Y57_14510.
- Acyl-carrier protein + Malonyl-CoA <=> Malonyl-[acyl-carrier protein]. Malonyl-CoA + Acyl-carrier protein <=> CoA + Malonyl-[acyl-carrier protein] (R01626, EC 2.3.1.39). Catalysed by [acyl-carrier-protein] S-malonyltransferase: fabD (D3Y57_01280).
- Acetyl-CoA <=> Malonyl-CoA. ATP + Acetyl-CoA + HCO3- <=> ADP + Orthophosphate + Malonyl-CoA (R00742, EC 6.4.1.2). Catalysed by acetyl-CoA carboxylase, biotin carboxylase subunit: accC (D3Y57_16990); acetyl-CoA carboxylase carboxyl transferase subunit alpha: D3Y57_18950; acetyl-CoA carboxylase carboxyl transferase subunit beta: D3Y57_18780; acetyl-CoA carboxylase biotin carboxyl carrier protein: accB (D3Y57_16995).
- Acetaldehyde <=> Acetate. Acetaldehyde + NAD+ + H2O <=> Acetate + NADH + H+ (R00710, EC 1.2.1.3). Catalysed by aldehyde dehydrogenase (NAD+): D3Y57_03265, D3Y57_04450, D3Y57_08680, D3Y57_15080.
- Acetate <=> Acetyl-CoA. ATP + Acetate + CoA <=> AMP + Diphosphate + Acetyl-CoA (R00235, EC 6.2.1.1). Catalysed by acetyl-CoA synthetase: acs (D3Y57_10155).
- Propanoyl-CoA + Acetyl-CoA <=> 2-Methylacetoacetyl-CoA. Propanoyl-CoA + Acetyl-CoA <=> CoA + 2-Methylacetoacetyl-CoA (R00927, EC 2.3.1.16). Catalysed by acetyl-CoA acyltransferase: D3Y57_03615, D3Y57_08745, D3Y57_15400, D3Y57_15435.
- cis-beta-D-Glucosyl-2-hydroxycinnamate <=> cis-2-Hydroxycinnamate. cis-beta-D-Glucosyl-2-hydroxycinnamate + H2O <=> cis-2-Hydroxycinnamate + D-Glucose (R04998, EC 3.2.1.21). Catalysed by beta-glucosidase: D3Y57_04975.
- Malonyl-CoA <=> Dodecanoyl-[acyl-carrier protein]. Malonyl-CoA + Acetyl-CoA <=> Dodecanoyl-[acyl-carrier protein] (R11671). Catalysed by 3-oxoacyl-[acyl-carrier protein] reductase: D3Y57_03450, D3Y57_05130, D3Y57_09505, D3Y57_15320, D3Y57_15350, D3Y57_15500, D3Y57_17435; enoyl-[acyl-carrier protein] reductase I: fabI (D3Y57_10535); [acyl-carrier-protein] S-malonyltransferase: fabD.
- Oxaloacetate <=> Phosphoenolpyruvate. ATP + Oxaloacetate <=> ADP + Phosphoenolpyruvate + CO2 (R00341, EC 4.1.1.49). Catalysed by phosphoenolpyruvate carboxykinase (ATP): D3Y57_18305.
- Pyruvate <=> Phosphoenolpyruvate. ATP + Pyruvate <=> ADP + Phosphoenolpyruvate (R00200, EC 2.7.1.40). Catalysed by pyruvate kinase: pyk (D3Y57_13305).
- Pyruvate <=> Acetyl-CoA. Pyruvate + CoA + NAD+ <=> Acetyl-CoA + CO2 + NADH + H+ (R00209, EC 1.2.1.104). Catalysed by pyruvate dehydrogenase E1 component subunit alpha: pdhA (D3Y57_05875); pyruvate dehydrogenase E1 component subunit beta: D3Y57_05880; dihydrolipoyl dehydrogenase: lpdA; pyruvate dehydrogenase E2 component (dihydrolipoyllysine-residue acetyltransferase): D3Y57_09120.
- Pyruvate <=> Acetyl-CoA. 2 Reduced ferredoxin + Acetyl-CoA + CO2 + 2 H+ <=> 2 Oxidized ferredoxin + Pyruvate + CoA (R01196, EC 1.2.7.11). Catalysed by 2-oxoglutarate/2-oxoacid ferredoxin oxidoreductase subunit alpha: D3Y57_18095; 2-oxoglutarate/2-oxoacid ferredoxin oxidoreductase subunit beta: D3Y57_18100.
- (S)-4-Hydroxymandelate <=> 4-Hydroxyphenylglyoxylate. (S)-4-Hydroxymandelate + Oxygen <=> 4-Hydroxyphenylglyoxylate + Hydrogen peroxide (R06633, EC 1.1.3.46). Catalysed by 4-hydroxymandelate oxidase: D3Y57_07445.
- L-Tyrosine <=> 3-(4-Hydroxyphenyl)pyruvate. L-Tyrosine + 2-Oxoglutarate <=> 3-(4-Hydroxyphenyl)pyruvate + L-Glutamate (R00734, EC 2.6.1.9). Catalysed by histidinol-phosphate aminotransferase: D3Y57_12505.
- all-trans-Neurosporene <=> beta-Zeacarotene (R04801, EC 5.5.1.19). Catalysed by lycopene beta-cyclase: crtY.
- Dimethylallyl diphosphate <=> tRNA containing 6-isopentenyladenosine. Dimethylallyl diphosphate + tRNA adenine <=> Diphosphate + tRNA containing 6-isopentenyladenosine (R01122, EC 2.5.1.75). Catalysed by tRNA dimethylallyltransferase: miaA (D3Y57_19785).
- Dimethylallyl diphosphate <=> 1-Hydroxy-2-methyl-2-butenyl 4-diphosphate. Dimethylallyl diphosphate + 2 Oxidized ferredoxin + H2O <=> 1-Hydroxy-2-methyl-2-butenyl 4-diphosphate + 2 Reduced ferredoxin + 2 H+ (R08210, EC 1.17.7.4). Catalysed by 4-hydroxy-3-methylbut-2-en-1-yl diphosphate reductase: D3Y57_16530.
- Menaquinone <=> Menaquinol. Menaquinone + H+ + NADH <=> Menaquinol + NAD+ (R02964, EC 1.6.5.2). Catalysed by NAD(P)H dehydrogenase (quinone): D3Y57_00215; NAD(P)H dehydrogenase (quinone): D3Y57_09155.
- Isochorismate <=> Salicylate. Isochorismate <=> Salicylate + Pyruvate (R06602, EC 4.2.99.21). Catalysed by isochorismate pyruvate lyase: D3Y57_08370.
- Phylloquinol <=> Phylloquinone. Phylloquinone + NADH + H+ <=> Phylloquinol + NAD+ (R03816, EC 1.6.5.2). Catalysed by NAD(P)H dehydrogenase (quinone): D3Y57_00215; NAD(P)H dehydrogenase (quinone): D3Y57_09155.
- L-Valine <=> 3-Methyl-2-oxobutanoic acid. L-Valine + H2O + NAD+ <=> 3-Methyl-2-oxobutanoic acid + Ammonia + NADH + H+ (R01434, EC 1.4.1.9). Catalysed by leucine dehydrogenase: D3Y57_02645, D3Y57_06430.
- L-Isoleucine <=> (S)-3-Methyl-2-oxopentanoic acid. L-Isoleucine + NAD+ + H2O <=> (S)-3-Methyl-2-oxopentanoic acid + Ammonia + NADH + H+ (R02196, EC 1.4.1.9). Catalysed by leucine dehydrogenase: D3Y57_02645, D3Y57_06430.
- 2-Oxoglutarate <=> Succinyl-CoA. 2 Reduced ferredoxin + Succinyl-CoA + CO2 + 2 H+ <=> 2 Oxidized ferredoxin + 2-Oxoglutarate + CoA (R01197, EC 1.2.7.11, 1.2.7.3). Catalysed by 2-oxoglutarate/2-oxoacid ferredoxin oxidoreductase subunit alpha: D3Y57_18095; 2-oxoglutarate/2-oxoacid ferredoxin oxidoreductase subunit beta: D3Y57_18100.
- 2-Oxoglutarate <=> Succinyl-CoA. 2-Oxoglutarate + CoA + NAD+ <=> Succinyl-CoA + CO2 + NADH + H+ (R08549, EC 1.2.1.105). Catalysed by 2-oxoglutarate dehydrogenase E1 component: D3Y57_17505; dihydrolipoyl dehydrogenase: lpdA; 2-oxoglutarate dehydrogenase E2 component (dihydrolipoamide succinyltransferase): odhB (D3Y57_17510).
- L-Glutamate <=> 2-Oxoglutarate. 2 L-Glutamate + NADP+ <=> L-Glutamine + 2-Oxoglutarate + NADPH + H+ (R00114, EC 1.4.1.13). Catalysed by glutamate synthase (NADPH) large chain: D3Y57_12855; glutamate synthase (NADPH) small chain: D3Y57_12865.
- L-Glutamate <=> L-Glutamyl 5-phosphate. ATP + L-Glutamate <=> ADP + L-Glutamyl 5-phosphate (R00239, EC 2.7.2.11). Catalysed by glutamate 5-kinase: D3Y57_09245.
- L-Glutamate <=> N-Acetyl-L-glutamate. Acetyl-CoA + L-Glutamate <=> CoA + N-Acetyl-L-glutamate (R00259, EC 2.3.1.1). Catalysed by glutamate N-acetyltransferase / amino-acid N-acetyltransferase: argJ (D3Y57_05660).
- N-Acetyl-L-glutamate <=> N-Acetyl-L-glutamate 5-phosphate. ATP + N-Acetyl-L-glutamate <=> ADP + N-Acetyl-L-glutamate 5-phosphate (R02649, EC 2.7.2.8). Catalysed by acetylglutamate kinase: argB (D3Y57_11110).
- Uroporphyrinogen I <=> Coproporphyrinogen I. Uroporphyrinogen I <=> Coproporphyrinogen I + 4 CO2 (R04972, EC 4.1.1.37). Catalysed by uroporphyrinogen decarboxylase: D3Y57_12340.
- Heme <=> Heme O. Heme + H2O + trans,trans-Farnesyl diphosphate <=> Heme O + Diphosphate (R07411, EC 2.5.1.141). Catalysed by heme o synthase: D3Y57_11470.
- 3-Phospho-D-glycerate <=> 3-Phospho-D-glyceroyl phosphate. ATP + 3-Phospho-D-glycerate <=> ADP + 3-Phospho-D-glyceroyl phosphate (R01512, EC 2.7.2.3). Catalysed by phosphoglycerate kinase: D3Y57_06805.
- 3-Phospho-D-glycerate <=> 3-Phosphonooxypyruvate. 3-Phospho-D-glycerate + NAD+ <=> 3-Phosphonooxypyruvate + NADH + H+ (R01513, EC 1.1.1.95). Catalysed by D-3-phosphoglycerate dehydrogenase / 2-oxoglutarate reductase: D3Y57_13135.
- L-Serine <=> O-Phospho-L-serine. O-Phospho-L-serine + H2O <=> L-Serine + Orthophosphate (R00582, EC 3.1.3.3). Catalysed by phosphoserine phosphatase: serB (D3Y57_19790).
- O-Phospho-L-serine <=> 3-Phosphonooxypyruvate. O-Phospho-L-serine + 2-Oxoglutarate <=> 3-Phosphonooxypyruvate + L-Glutamate (R04173, EC 2.6.1.52). Catalysed by phosphoserine aminotransferase: D3Y57_13140.
- L-Cystathionine <=> L-Homocysteine. L-Cystathionine + H2O <=> L-Homocysteine + Ammonia + Pyruvate (R01286, EC 4.4.1.13). Catalysed by cysteine-S-conjugate beta-lyase: metC (D3Y57_12650).
- L-Homocysteine <=> L-Methionine. 5-Methyltetrahydrofolate + L-Homocysteine <=> Tetrahydrofolate + L-Methionine (R00946, EC 2.1.1.13). Catalysed by 5-methyltetrahydrofolate--homocysteine methyltransferase: D3Y57_17575, metH (D3Y57_17580).
- 2-(2'-Methylthio)ethylmalic acid <=> 3-(2'-Methylthio)ethylmalic acid (R08620, EC 4.2.1.170). Catalysed by 3-isopropylmalate/(R)-2-methylmalate dehydratase large subunit: D3Y57_07670, leuC.
- 2-Oxo-5-methylthiopentanoic acid <=> Homomethionine. 2-Oxo-5-methylthiopentanoic acid + L-Amino acid <=> Homomethionine + 2-Oxo acid (R08622, EC 2.6.1.-). Catalysed by branched-chain amino acid aminotransferase: D3Y57_08205.
- 2-Phospho-D-glycerate <=> Phosphoenolpyruvate. 2-Phospho-D-glycerate <=> Phosphoenolpyruvate + H2O (R00658, EC 4.2.1.11). Catalysed by enolase 1/2/3: D3Y57_05865.
- Ammonia <=> L-Glutamine. L-Glutamine + H2O <=> L-Glutamate + Ammonia (R00256, EC 3.5.1.2, 6.3.5.5). Catalysed by glutaminase: D3Y57_08830; carbamoyl-phosphate synthase large subunit: D3Y57_05825; carbamoyl-phosphate synthase small subunit: D3Y57_05820; phosphoribosylformylglycinamidine synthase subunit PurQ / glutaminase: purQ (D3Y57_15875).
- L-Proline <=> (S)-1-Pyrroline-5-carboxylate. L-Proline + Quinone <=> (S)-1-Pyrroline-5-carboxylate + Hydroquinone (R01253, EC 1.5.5.2). Catalysed by RHH-type transcriptional regulator, proline utilization regulon repressor / proline dehydrogenase / delta 1-pyrroline-5-carboxylate dehydrogenase: putA (D3Y57_15055).
- ATP + Glycerol <=> ADP + sn-Glycerol 3-phosphate (R00847, EC 2.7.1.30). Catalysed by glycerol kinase: glpK (D3Y57_16580).
- Links D-Glyceraldehyde and D-Glycerate. D-Glyceraldehyde + NAD+ + H2O <=> D-Glycerate + NADH + H+ (R01752, EC 1.2.1.3). Catalysed by aldehyde dehydrogenase (NAD+): D3Y57_03265, D3Y57_04450, D3Y57_08680, D3Y57_15080.
- Phosphatidate <=> CDP-diacylglycerol. CDP-diacylglycerol + H2O <=> CMP + Phosphatidate (R01797, EC 3.6.1.26). Catalysed by CDP-diacylglycerol pyrophosphatase: D3Y57_19345.
- CDP-diacylglycerol <=> Phosphatidylserine. CDP-diacylglycerol + L-Serine <=> CMP + Phosphatidylserine (R01800, EC 2.7.8.8). Catalysed by CDP-diacylglycerol---serine O-phosphatidyltransferase: D3Y57_06035.
- Phosphatidylserine <=> Phosphatidylethanolamine. Phosphatidylserine <=> Phosphatidylethanolamine + CO2 (R02055, EC 4.1.1.65). Catalysed by phosphatidylserine decarboxylase: D3Y57_06030.
- Phosphatidate <=> CDP-diacylglycerol. CTP + Phosphatidate <=> Diphosphate + CDP-diacylglycerol (R01799, EC 2.7.7.41). Catalysed by phosphatidate cytidylyltransferase: D3Y57_06065.
- Phosphatidate <=> 1-Acyl-sn-glycerol 3-phosphate. Phosphatidate + CoA <=> 1-Acyl-sn-glycerol 3-phosphate + Acyl-CoA (R02241, EC 2.3.1.51). Catalysed by 1-acyl-sn-glycerol-3-phosphate acyltransferase: D3Y57_12495.
- Links Triacylglycerol and 1,2-Diacyl-sn-glycerol. Triacylglycerol + CoA <=> 1,2-Diacyl-sn-glycerol + Acyl-CoA (R02251, EC 2.3.1.20). Catalysed by wax synthase / diacylglycerol O-acyltransferase: D3Y57_03395.
- ADP <=> ATP. ATP + NDP <=> ADP + Nucleoside triphosphate (R00331, EC 2.7.4.6). Catalysed by nucleoside-diphosphate kinase: D3Y57_18375.
- L-Glutamate 5-semialdehyde <=> L-Glutamyl 5-phosphate. L-Glutamate 5-semialdehyde + Orthophosphate + NADP+ <=> L-Glutamyl 5-phosphate + NADPH + H+ (R03313, EC 1.2.1.41). Catalysed by glutamate-5-semialdehyde dehydrogenase: D3Y57_11760.
- N-Acetyl-L-glutamate 5-semialdehyde <=> N-Acetyl-L-glutamate 5-phosphate. N-Acetyl-L-glutamate 5-semialdehyde + Orthophosphate + NADP+ <=> N-Acetyl-L-glutamate 5-phosphate + NADPH + H+ (R03443, EC 1.2.1.38). Catalysed by N-acetyl-gamma-glutamyl-phosphate reductase: argC (D3Y57_18845).
- L-Ornithine <=> Putrescine. L-Ornithine <=> Putrescine + CO2 (R00670, EC 4.1.1.17). Catalysed by ornithine decarboxylase: D3Y57_18500.
- sn-Glycerol 3-phosphate <=> Glycerone phosphate. sn-Glycerol 3-phosphate + NAD+ <=> Glycerone phosphate + NADH + H+ (R00842, EC 1.1.1.94). Catalysed by glycerol-3-phosphate dehydrogenase (NAD(P)+): D3Y57_12185.
- sn-Glycerol 3-phosphate <=> Glycerone phosphate. sn-Glycerol 3-phosphate + NADP+ <=> Glycerone phosphate + NADPH + H+ (R00844, EC 1.1.1.94). Catalysed by glycerol-3-phosphate dehydrogenase (NAD(P)+): D3Y57_12185.
- sn-Glycerol 3-phosphate <=> Glycerone phosphate. sn-Glycerol 3-phosphate + FAD <=> Glycerone phosphate + FADH2 (R00848, EC 1.1.5.3). Catalysed by glycerol-3-phosphate dehydrogenase: D3Y57_16575.
- sn-Glycerol 3-phosphate <=> 1-Acyl-sn-glycerol 3-phosphate. Acyl phosphate + sn-Glycerol 3-phosphate <=> 1-Acyl-sn-glycerol 3-phosphate + Orthophosphate (R12241, EC 2.3.1.275). Catalysed by acyl phosphate:glycerol-3-phosphate acyltransferase: plsY (D3Y57_08320).
- D-Ribulose 5-phosphate <=> D-Xylulose 5-phosphate (R01529, EC 5.1.3.1). Catalysed by ribulose-phosphate 3-epimerase: D3Y57_12165.
- 2-Polyprenyl-6-methoxyphenol <=> 2-Polyprenyl-6-methoxy-1,4-benzoquinone. 2-Polyprenyl-6-methoxyphenol + Oxygen <=> 2-Polyprenyl-6-methoxy-1,4-benzoquinone + H2O (R08773, EC 1.14.13.-). Catalysed by 2-octaprenyl-6-methoxyphenol hydroxylase: D3Y57_12235.
- 2-Polyprenyl-6-methoxy-1,4-benzoquinone <=> 2-Polyprenyl-3-methyl-6-methoxy-1,4-benzoquinone. 2-Polyprenyl-6-methoxy-1,4-benzoquinone + S-Adenosyl-L-methionine <=> 2-Polyprenyl-3-methyl-6-methoxy-1,4-benzoquinone + S-Adenosyl-L-homocysteine (R08774). Catalysed by demethylmenaquinone methyltransferase / 2-methoxy-6-polyprenyl-1,4-benzoquinol methylase: D3Y57_08285.
- 2-Polyprenyl-3-methyl-6-methoxy-1,4-benzoquinone <=> 2-Polyprenyl-3-methyl-5-hydroxy-6-methoxy-1,4-benzoquinone. 2-Polyprenyl-3-methyl-6-methoxy-1,4-benzoquinone + Reduced acceptor + Oxygen <=> 2-Polyprenyl-3-methyl-5-hydroxy-6-methoxy-1,4-benzoquinone + Acceptor + H2O (R08775, EC 1.14.13.-). Catalysed by 3-demethoxyubiquinol 3-hydroxylase: D3Y57_13210.
- D-Fructose 1,6-bisphosphate <=> Glycerone phosphate + D-Glyceraldehyde 3-phosphate (R01068, EC 4.1.2.13). Catalysed by fructose-bisphosphate aldolase, class I: D3Y57_06800.
- D-Glyceraldehyde 3-phosphate <=> Glycerone phosphate (R01015, EC 5.3.1.1). Catalysed by triosephosphate isomerase (TIM): D3Y57_00105, D3Y57_18685.
- D-Glyceraldehyde 3-phosphate <=> 3-Phospho-D-glyceroyl phosphate. D-Glyceraldehyde 3-phosphate + Orthophosphate + NAD+ <=> 3-Phospho-D-glyceroyl phosphate + NADH + H+ (R01061, EC 1.2.1.12). Catalysed by glyceraldehyde 3-phosphate dehydrogenase (phosphorylating): gap (D3Y57_06810).
- D-Glyceraldehyde 3-phosphate + D-Fructose 6-phosphate <=> D-Erythrose 4-phosphate + D-Xylulose 5-phosphate. D-Fructose 6-phosphate + D-Glyceraldehyde 3-phosphate <=> D-Erythrose 4-phosphate + D-Xylulose 5-phosphate (R01067, EC 2.2.1.1). Catalysed by transketolase: tkt (D3Y57_06815), tkt (D3Y57_07375).
- D-Glyceraldehyde 3-phosphate + Sedoheptulose 7-phosphate <=> D-Xylulose 5-phosphate + D-Ribose 5-phosphate. Sedoheptulose 7-phosphate + D-Glyceraldehyde 3-phosphate <=> D-Ribose 5-phosphate + D-Xylulose 5-phosphate (R01641, EC 2.2.1.1). Catalysed by transketolase: tkt.
- D-Ribose 5-phosphate <=> 5-Phospho-alpha-D-ribose 1-diphosphate. ATP + D-Ribose 5-phosphate <=> AMP + 5-Phospho-alpha-D-ribose 1-diphosphate (R01049, EC 2.7.6.1). Catalysed by ribose-phosphate pyrophosphokinase: D3Y57_11845.
- D-Ribose 5-phosphate <=> D-Ribulose 5-phosphate (R01056, EC 5.3.1.6). Catalysed by ribose 5-phosphate isomerase A: rpiA (D3Y57_00140), rpiA (D3Y57_07355); ribose 5-phosphate isomerase B: D3Y57_08350.
- D-Glyceraldehyde 3-phosphate + Sedoheptulose 7-phosphate <=> D-Erythrose 4-phosphate + D-Fructose 6-phosphate. Sedoheptulose 7-phosphate + D-Glyceraldehyde 3-phosphate <=> D-Erythrose 4-phosphate + D-Fructose 6-phosphate (R08575, EC 2.2.1.2). Catalysed by transaldolase: tal (D3Y57_00135), fsa (D3Y57_17395).
- D-Fructose 6-phosphate <=> D-Fructose 1,6-bisphosphate. D-Fructose 1,6-bisphosphate + H2O <=> D-Fructose 6-phosphate + Orthophosphate (R00762, EC 3.1.3.11). Catalysed by fructose-1,6-bisphosphatase II / sedoheptulose-1,7-bisphosphatase: glpX (D3Y57_11905).
- 2-Oxoadipate <=> Glutaryl-CoA. 2-Oxoadipate + CoA + NAD+ <=> Glutaryl-CoA + CO2 + NADH + H+ (R01933, EC 1.2.1.-). Catalysed by dihydrolipoyl dehydrogenase: lpdA; 2-oxoglutarate dehydrogenase E2 component (dihydrolipoamide succinyltransferase): odhB.
- Glutaryl-CoA <=> Crotonoyl-CoA. Glutaryl-CoA + Electron-transferring flavoprotein <=> Crotonoyl-CoA + Reduced electron-transferring flavoprotein + CO2 (R02488, EC 1.3.8.6). Catalysed by glutaryl-CoA dehydrogenase: D3Y57_13685.
- Indole <=> L-Tryptophan. L-Serine + Indole <=> L-Tryptophan + H2O (R00674, EC 4.2.1.20). Catalysed by tryptophan synthase alpha chain: D3Y57_18785; tryptophan synthase beta chain: trpB.
- Agmatine <=> N-Carbamoylputrescine. Agmatine + H2O <=> N-Carbamoylputrescine + Ammonia (R01416, EC 3.5.3.12). Catalysed by agmatine deiminase: D3Y57_08385.
- Propanoyl-CoA <=> (S)-Methylmalonyl-CoA. ATP + Propanoyl-CoA + HCO3- <=> ADP + Orthophosphate + (S)-Methylmalonyl-CoA (R01859, EC 6.4.1.3). Catalysed by propionyl-CoA carboxylase alpha subunit: D3Y57_13785; propionyl-CoA carboxylase beta subunit: D3Y57_13810.
- Prephenate <=> 3-(4-Hydroxyphenyl)pyruvate. Prephenate + NAD+ <=> 3-(4-Hydroxyphenyl)pyruvate + CO2 + NADH + H+ (R01728, EC 1.3.1.12). Catalysed by cyclohexadieny/prephenate dehydrogenase: D3Y57_12500.
- Isocitrate <=> Oxalosuccinate. Isocitrate + NADP+ <=> Oxalosuccinate + NADPH + H+ (R01899, EC 1.1.1.42). Catalysed by isocitrate dehydrogenase: D3Y57_06025.
- Oxalosuccinate <=> 2-Oxoglutarate. Oxalosuccinate <=> 2-Oxoglutarate + CO2 (R00268, EC 1.1.1.42). Catalysed by isocitrate dehydrogenase: D3Y57_06025.
- (S)-Malate <=> Fumarate. (S)-Malate <=> Fumarate + H2O (R01082, EC 4.2.1.2). Catalysed by fumarate hydratase, class I: D3Y57_12785; fumarate hydratase, class II: fumC (D3Y57_10715).
- alpha-D-Glucose 6-phosphate <=> beta-D-Glucose 6-phosphate (R02739, EC 5.3.1.9). Catalysed by glucose-6-phosphate isomerase: D3Y57_01590.
- beta-D-Glucose 6-phosphate <=> D-Glucono-1,5-lactone 6-phosphate. beta-D-Glucose 6-phosphate + NADP+ <=> D-Glucono-1,5-lactone 6-phosphate + NADPH + H+ (R02736, EC 1.1.1.363, 1.1.1.49). Catalysed by glucose-6-phosphate 1-dehydrogenase: D3Y57_07365, zwf (D3Y57_16710).
- D-Glucono-1,5-lactone 6-phosphate <=> 6-Phospho-D-gluconate. D-Glucono-1,5-lactone 6-phosphate + H2O <=> 6-Phospho-D-gluconate (R02035, EC 3.1.1.31). Catalysed by 6-phosphogluconolactonase: D3Y57_12210.
- 6-Phospho-D-gluconate <=> D-Ribulose 5-phosphate. 6-Phospho-D-gluconate + NADP+ <=> D-Ribulose 5-phosphate + CO2 + NADPH + H+ (R01528, EC 1.1.1.44). Catalysed by 6-phosphogluconate dehydrogenase: gnd (D3Y57_07370).
- 6-Phospho-D-gluconate <=> D-Ribulose 5-phosphate. 6-Phospho-D-gluconate + NAD+ <=> D-Ribulose 5-phosphate + CO2 + NADH + H+ (R10221, EC 1.1.1.343). Catalysed by 6-phosphogluconate dehydrogenase: gnd.
- beta-D-Glucose 6-phosphate <=> D-Glucono-1,5-lactone 6-phosphate. beta-D-Glucose 6-phosphate + NAD+ <=> D-Glucono-1,5-lactone 6-phosphate + NADH + H+ (R10907, EC 1.1.1.363). Catalysed by glucose-6-phosphate 1-dehydrogenase: D3Y57_07365, zwf.
- alpha-D-Glucose 6-phosphate <=> beta-D-Fructose 6-phosphate (R02740, EC 5.3.1.9). Catalysed by glucose-6-phosphate isomerase: D3Y57_01590.
- alpha-D-Glucose 6-phosphate <=> D-Fructose 6-phosphate (R13199, EC 5.3.1.9). Catalysed by glucose-6-phosphate isomerase: D3Y57_01590.
- D-Glucose 6-phosphate <=> D-Glucose. ATP + D-Glucose <=> ADP + D-Glucose 6-phosphate (R00299, EC 2.7.1.2). Catalysed by glucokinase: glk (D3Y57_16700).
- D-Glucose <=> D-Glucono-1,5-lactone. D-Glucose + Quinone <=> D-Glucono-1,5-lactone + Hydroquinone (R00305, EC 1.1.5.9). Catalysed by glucose dehydrogenase: D3Y57_01450.
- D-Glucono-1,5-lactone <=> D-Gluconic acid. D-Glucono-1,5-lactone + H2O <=> D-Gluconic acid (R01519, EC 3.1.1.17). Catalysed by gluconolactonase: D3Y57_02055, D3Y57_03525, D3Y57_04595.
- D-Glucose 6-phosphate <=> D-Fructose 6-phosphate (R00771, EC 5.3.1.9). Catalysed by glucose-6-phosphate isomerase: D3Y57_01590.
- 1D-myo-Inositol 3-phosphate <=> myo-Inositol. 1D-myo-Inositol 3-phosphate + H2O <=> myo-Inositol + Orthophosphate (R01187, EC 3.1.3.25). Catalysed by myo-inositol-1(or 4)-monophosphatase: D3Y57_06775, D3Y57_12625.
- L-Homoserine <=> O-Succinyl-L-homoserine. Succinyl-CoA + L-Homoserine <=> CoA + O-Succinyl-L-homoserine (R01777, EC 2.3.1.46). Catalysed by homoserine O-acetyltransferase/O-succinyltransferase: D3Y57_12510.
- Succinate <=> Succinyl-CoA. ATP + Succinate + CoA <=> ADP + Orthophosphate + Succinyl-CoA (R00405, EC 6.2.1.5). Catalysed by succinyl-CoA synthetase alpha subunit: sucD (D3Y57_17500); succinyl-CoA synthetase beta subunit: D3Y57_11875.
- Succinate <=> Fumarate. Quinone + Succinate <=> Hydroquinone + Fumarate (R02164, EC 1.3.5.1). Catalysed by succinate dehydrogenase flavoprotein subunit: D3Y57_17455; succinate dehydrogenase iron-sulfur subunit: D3Y57_17480; succinate dehydrogenase cytochrome b subunit: sdhC (D3Y57_17445); succinate dehydrogenase membrane anchor subunit: sdhD (D3Y57_17450).
- Succinate <=> Succinyl-CoA. Succinyl-CoA + Acetate <=> Acetyl-CoA + Succinate (R10343, EC 2.8.3.18). Catalysed by succinyl-CoA:acetate CoA-transferase: D3Y57_00260.
- L-Threonine <=> Glycine. L-Threonine <=> Glycine + Acetaldehyde (R00751, EC 4.1.2.48). Catalysed by threonine aldolase: D3Y57_09430.
- Links Echinenone and 3'-Hydroxyechinenone. Echinenone + 2 Reduced ferredoxin + H+ + Oxygen <=> 3'-Hydroxyechinenone + 2 Oxidized ferredoxin + H2O (R07561, EC 1.14.15.24). Catalysed by beta-carotene 3-hydroxylase: D3Y57_11885.
- Links 3'-Hydroxyechinenone and Adonixanthin. 3'-Hydroxyechinenone + 2 Reduced ferredoxin + H+ + Oxygen <=> Adonixanthin + 2 Oxidized ferredoxin + H2O (R07569, EC 1.14.15.24). Catalysed by beta-carotene 3-hydroxylase: D3Y57_11885.
- Echinenone <=> 3-Hydroxyechinenone. Echinenone + 2 Reduced ferredoxin + H+ + Oxygen <=> 3-Hydroxyechinenone + 2 Oxidized ferredoxin + H2O (R07562, EC 1.14.15.24). Catalysed by beta-carotene 3-hydroxylase: D3Y57_11885.
- 3-Hydroxyechinenone <=> Adonixanthin. 3-Hydroxyechinenone + 2 Reduced ferredoxin + H+ + Oxygen <=> Adonixanthin + 2 Oxidized ferredoxin + H2O (R07570, EC 1.14.15.24). Catalysed by beta-carotene 3-hydroxylase: D3Y57_11885.
- Penicillin <=> Penicilloic acid. Penicillin + H2O <=> Penicilloic acid (R06363, EC 3.5.2.6). Catalysed by beta-lactamase class A: D3Y57_14845.
- Aminofructose 6-phosphate <=> Iminoerythrose 4-phosphate. Aminofructose 6-phosphate + D-Ribose 5-phosphate <=> Iminoerythrose 4-phosphate + Sedoheptulose 7-phosphate (R06590, EC 2.2.1.1). Catalysed by transketolase: tkt.
- AMP <=> ADP. ATP + AMP <=> 2 ADP (R00127, EC 2.7.4.3). Catalysed by adenylate kinase: D3Y57_08960.
- IMP <=> 1-(5'-Phosphoribosyl)-5-formamido-4-imidazolecarboxamide. IMP + H2O <=> 1-(5'-Phosphoribosyl)-5-formamido-4-imidazolecarboxamide (R01127, EC 3.5.4.10). Catalysed by phosphoribosylaminoimidazolecarboxamide formyltransferase / IMP cyclohydrolase: purH (D3Y57_12155).
- IMP <=> Xanthosine 5'-phosphate. IMP + NAD+ + H2O <=> Xanthosine 5'-phosphate + NADH + H+ (R01130, EC 1.1.1.205). Catalysed by IMP dehydrogenase: guaB (D3Y57_18335).
- L-Asparagine <=> L-Aspartate. L-Asparagine + H2O <=> L-Aspartate + Ammonia (R00485, EC 3.5.1.1). Catalysed by L-asparaginase / beta-aspartyl-peptidase: D3Y57_13410.
- Sulfate <=> Adenylyl sulfate. ATP + Sulfate <=> Diphosphate + Adenylyl sulfate (R00529, EC 2.7.7.4). Catalysed by bifunctional enzyme CysN/CysC: cysN (D3Y57_04570), cysN (D3Y57_11200); sulfate adenylyltransferase subunit 2: cysD (D3Y57_04565), cysD (D3Y57_11195).
- Ethanol <=> Acetaldehyde. Ethanol + NADP+ <=> Acetaldehyde + NADPH + H+ (R00746, EC 1.1.1.2). Catalysed by alcohol dehydrogenase (NADP+): D3Y57_00155, D3Y57_05330.
- Ethanol <=> Acetaldehyde. Ethanol + NAD+ <=> Acetaldehyde + NADH + H+ (R00754, EC 1.1.1.1). Catalysed by S-(hydroxymethyl)glutathione dehydrogenase / alcohol dehydrogenase: D3Y57_02585, D3Y57_10825, D3Y57_14825; alcohol dehydrogenase, propanol-preferring: D3Y57_00160, adhP (D3Y57_00200).
- L-Leucine <=> 4-Methyl-2-oxopentanoate. L-Leucine + H2O + NAD+ <=> 4-Methyl-2-oxopentanoate + Ammonia + NADH + H+ (R01088, EC 1.4.1.9). Catalysed by leucine dehydrogenase: D3Y57_02645, D3Y57_06430.
- L-Leucine <=> 4-Methyl-2-oxopentanoate. L-Leucine + 2-Oxoglutarate <=> 4-Methyl-2-oxopentanoate + L-Glutamate (R01090, EC 2.6.1.42). Catalysed by branched-chain amino acid aminotransferase: D3Y57_08205.
- Butanoyl-CoA <=> Crotonoyl-CoA. Butanoyl-CoA + FAD <=> FADH2 + Crotonoyl-CoA (R01175, EC 1.3.8.7). Catalysed by acyl-CoA dehydrogenase: D3Y57_01155, D3Y57_01905, D3Y57_02300, D3Y57_02310, D3Y57_03515, D3Y57_03925, D3Y57_03995, D3Y57_04480, D3Y57_10820, D3Y57_15115.
- beta-D-Glucose <=> beta-D-Glucose 6-phosphate. ATP + beta-D-Glucose <=> ADP + beta-D-Glucose 6-phosphate (R01600, EC 2.7.1.2). Catalysed by glucokinase: glk.
- Apo-[acyl-carrier protein] <=> Acyl-carrier protein. CoA + Apo-[acyl-carrier protein] <=> Adenosine 3',5'-bisphosphate + Acyl-carrier protein (R01625, EC 2.7.8.7). Catalysed by holo-[acyl-carrier protein] synthase: D3Y57_11445.
- alpha-D-Glucose <=> alpha-D-Glucose 6-phosphate. ATP + alpha-D-Glucose <=> ADP + alpha-D-Glucose 6-phosphate (R01786, EC 2.7.1.2). Catalysed by glucokinase: glk.
- N-Acetylornithine <=> N-Acetyl-L-glutamate 5-semialdehyde. N-Acetylornithine + 2-Oxoglutarate <=> N-Acetyl-L-glutamate 5-semialdehyde + L-Glutamate (R02283, EC 2.6.1.11). Catalysed by acetylornithine/N-succinyldiaminopimelate aminotransferase: D3Y57_16340.
- Prunasin <=> Mandelonitrile. Prunasin + H2O <=> Mandelonitrile + D-Glucose (R02558, EC 3.2.1.21). Catalysed by beta-glucosidase: D3Y57_04975.
- Long-chain alcohol <=> Wax ester. Long-chain acyl-CoA + Long-chain alcohol <=> CoA + Wax ester (R13459, EC 2.3.1.75). Catalysed by wax synthase / diacylglycerol O-acyltransferase: D3Y57_03395.
- (R,R)-Butane-2,3-diol <=> (R)-Acetoin. (R,R)-Butane-2,3-diol + NAD+ <=> (R)-Acetoin + NADH + H+ (R02946, EC 1.1.1.4). Catalysed by (R,R)-butanediol dehydrogenase / meso-butanediol dehydrogenase / diacetyl reductase: D3Y57_15485, D3Y57_19650.
- Prunasin <=> Amygdalin. Prunasin + D-Glucose <=> Amygdalin + H2O (R02985, EC 3.2.1.21). Catalysed by beta-glucosidase: D3Y57_04975.
- (S)-3-Hydroxybutanoyl-CoA <=> Crotonoyl-CoA. (S)-3-Hydroxybutanoyl-CoA <=> Crotonoyl-CoA + H2O (R03026, EC 4.2.1.17). Catalysed by enoyl-CoA hydratase: D3Y57_08170.
- (S)-2-Methylbutanoyl-CoA <=> 2-Methylbut-2-enoyl-CoA. (S)-2-Methylbutanoyl-CoA + Acceptor <=> 2-Methylbut-2-enoyl-CoA + Reduced acceptor (R03172, EC 1.3.8.7). Catalysed by acyl-CoA dehydrogenase: D3Y57_01155, D3Y57_01905, D3Y57_02300, D3Y57_02310, D3Y57_03515, D3Y57_03925, D3Y57_03995, D3Y57_04480, D3Y57_10820, D3Y57_15115.
- Links (S)-2-Methylbutanoyl-CoA and CoA. (S)-2-Methylbutanoyl-CoA + Enzyme N6-(dihydrolipoyl)lysine <=> CoA + [Dihydrolipoyllysine-residue (2-methylpropanoyl)transferase] S-(2-methylbutanoyl)dihydrolipoyllysine (R03174, EC 2.3.1.168). Catalysed by 2-oxoisovalerate dehydrogenase E2 component (dihydrolipoyl transacylase): D3Y57_02655, D3Y57_13710.
- 5-Phosphoribosylamine <=> 5'-Phosphoribosylglycinamide. ATP + 5-Phosphoribosylamine + Glycine <=> ADP + Orthophosphate + 5'-Phosphoribosylglycinamide (R04144, EC 6.3.4.13). Catalysed by phosphoribosylamine---glycine ligase: purD (D3Y57_13235).
- 5'-Phosphoribosylglycinamide <=> 5'-Phosphoribosyl-N-formylglycinamide. 10-Formyltetrahydrofolate + 5'-Phosphoribosylglycinamide <=> Tetrahydrofolate + 5'-Phosphoribosyl-N-formylglycinamide (R04325, EC 2.1.2.2). Catalysed by phosphoribosylglycinamide formyltransferase 1: D3Y57_18380.
- 5'-Phosphoribosyl-N-formylglycinamide <=> 2-(Formamido)-N1-(5'-phosphoribosyl)acetamidine. ATP + 5'-Phosphoribosyl-N-formylglycinamide + L-Glutamine + H2O <=> ADP + Orthophosphate + 2-(Formamido)-N1-(5'-phosphoribosyl)acetamidine + L-Glutamate (R04463, EC 6.3.5.3). Catalysed by phosphoribosylformylglycinamidine synthase subunit PurS: purS (D3Y57_15880); phosphoribosylformylglycinamidine synthase subunit PurQ / glutaminase: purQ; phosphoribosylformylglycinamidine synthase subunit PurL: purL (D3Y57_08845).
- Aminoimidazole ribotide <=> 5-Carboxyamino-1-(5-phospho-D-ribosyl)imidazole. ATP + Aminoimidazole ribotide + HCO3- <=> ADP + Orthophosphate + 5-Carboxyamino-1-(5-phospho-D-ribosyl)imidazole (R07404, EC 6.3.4.18). Catalysed by 5-(carboxyamino)imidazole ribonucleotide synthase: D3Y57_13340.
- 5-Carboxyamino-1-(5-phospho-D-ribosyl)imidazole <=> 1-(5-Phospho-D-ribosyl)-5-amino-4-imidazolecarboxylate (R07405, EC 5.4.99.18). Catalysed by 5-(carboxyamino)imidazole ribonucleotide mutase: purE (D3Y57_13335).
- 1-(5-Phospho-D-ribosyl)-5-amino-4-imidazolecarboxylate <=> 1-(5'-Phosphoribosyl)-5-amino-4-(N-succinocarboxamide)-imidazole. ATP + 1-(5-Phospho-D-ribosyl)-5-amino-4-imidazolecarboxylate + L-Aspartate <=> ADP + Orthophosphate + 1-(5'-Phosphoribosyl)-5-amino-4-(N-succinocarboxamide)-imidazole (R04591, EC 6.3.2.6). Catalysed by phosphoribosylaminoimidazole-succinocarboxamide synthase: D3Y57_15900.
- 1-(5'-Phosphoribosyl)-5-amino-4-(N-succinocarboxamide)-imidazole <=> 1-(5'-Phosphoribosyl)-5-amino-4-imidazolecarboxamide. 1-(5'-Phosphoribosyl)-5-amino-4-(N-succinocarboxamide)-imidazole <=> Fumarate + 1-(5'-Phosphoribosyl)-5-amino-4-imidazolecarboxamide (R04559, EC 4.3.2.2). Catalysed by adenylosuccinate lyase: D3Y57_16225.
- 1-(5'-Phosphoribosyl)-5-amino-4-imidazolecarboxamide <=> 1-(5'-Phosphoribosyl)-5-formamido-4-imidazolecarboxamide. 10-Formyltetrahydrofolate + 1-(5'-Phosphoribosyl)-5-amino-4-imidazolecarboxamide <=> Tetrahydrofolate + 1-(5'-Phosphoribosyl)-5-formamido-4-imidazolecarboxamide (R04560, EC 2.1.2.3). Catalysed by phosphoribosylaminoimidazolecarboxamide formyltransferase / IMP cyclohydrolase: purH.
- (2S,3S)-3-Hydroxy-2-methylbutanoyl-CoA <=> 2-Methylbut-2-enoyl-CoA. (2S,3S)-3-Hydroxy-2-methylbutanoyl-CoA <=> 2-Methylbut-2-enoyl-CoA + H2O (R04204, EC 4.2.1.17). Catalysed by enoyl-CoA hydratase: D3Y57_08170.
- 2-Octaprenyl-6-methoxy-1,4-benzoquinone <=> 2-Octaprenyl-3-methyl-6-methoxy-1,4-benzoquinone. 2-Octaprenyl-6-methoxy-1,4-benzoquinone + S-Adenosyl-L-methionine <=> 2-Octaprenyl-3-methyl-6-methoxy-1,4-benzoquinone + S-Adenosyl-L-homocysteine (R04990). Catalysed by demethylmenaquinone methyltransferase / 2-methoxy-6-polyprenyl-1,4-benzoquinol methylase: D3Y57_08285.
- 2-Octaprenyl-3-methyl-5-hydroxy-6-methoxy-1,4-benzoquinone <=> Ubiquinone-8. 2-Octaprenyl-3-methyl-5-hydroxy-6-methoxy-1,4-benzoquinone + S-Adenosyl-L-methionine <=> Ubiquinone-8 + S-Adenosyl-L-homocysteine (R05614, EC 2.1.1.64). Catalysed by 2-polyprenyl-6-hydroxyphenyl methylase / 3-demethylubiquinone-9 3-methyltransferase: ubiG.
- Lathosterol <=> 7-Dehydrocholesterol. Lathosterol + 2 Ferrocytochrome b5 + Oxygen + 2 H+ <=> 7-Dehydrocholesterol + 2 Ferricytochrome b5 + 2 H2O (R07215, EC 1.14.19.20). Catalysed by Delta7-sterol 5-desaturase: D3Y57_11060.
- Diplopterol <=> Squalene. Squalene + H2O <=> Diplopterol (R07323, EC 4.2.1.129). Catalysed by squalene-hopene/tetraprenyl-beta-curcumene cyclase: shc (D3Y57_13895).
- meso-2,3-Butanediol <=> (S)-Acetoin. meso-2,3-Butanediol + NAD+ <=> (S)-Acetoin + NADH + H+ (R10504, EC 1.1.1.-). Catalysed by (R,R)-butanediol dehydrogenase / meso-butanediol dehydrogenase / diacetyl reductase: D3Y57_15485, D3Y57_19650.
- UDP-glucose <=> D-Glucose 1-phosphate. UTP + D-Glucose 1-phosphate <=> Diphosphate + UDP-glucose (R00289, EC 2.7.7.9). Catalysed by UTP--glucose-1-phosphate uridylyltransferase: galU (D3Y57_11355).
- UDP-glucose <=> alpha,alpha'-Trehalose 6-phosphate. UDP-glucose + alpha-D-Glucose 6-phosphate <=> UDP + alpha,alpha'-Trehalose 6-phosphate (R02737, EC 2.4.1.15). Catalysed by trehalose 6-phosphate synthase: D3Y57_08610.
- (S)-3-Methyl-2-oxopentanoic acid + Enzyme N6-(lipoyl)lysine <=> [Dihydrolipoyllysine-residue (2-methylpropanoyl)transferase] S-(2-methylbutanoyl)dihydrolipoyllysine + CO2 (R04225, EC 1.2.4.4). Catalysed by 2-oxoisovalerate dehydrogenase E1 component subunit alpha: D3Y57_02665, D3Y57_13700; 2-oxoisovalerate dehydrogenase E1 component subunit beta: D3Y57_13705.
- Prephytoene diphosphate <=> all-trans-Phytoene + Diphosphate (R07270, EC 2.5.1.32). Catalysed by 15-cis-phytoene synthase: D3Y57_05890, D3Y57_11030.
- Episterol + 2 Ferrocytochrome b5 + Oxygen + 2 H+ <=> 5,7,24(28)-Ergostatrienol + 2 Ferricytochrome b5 + 2 H2O (R07505). Catalysed by Delta7-sterol 5-desaturase: D3Y57_11060.
- Enzyme N6-(dihydrolipoyl)lysine + NAD+ <=> Enzyme N6-(lipoyl)lysine + NADH + H+ (R07618, EC 1.8.1.4). Catalysed by dihydrolipoyl dehydrogenase: lpdA.

Other genes on the map:
- D3Y57_16460: pyruvate, phosphate dikinase [K01006; EC 2.7.9.1]
- plsX (D3Y57_13095): phosphate acyltransferase PlsX [K03621; EC 2.3.1.274]
- aguB (D3Y57_08390): N-carbamoylputrescine amidase [K12251; EC 3.5.1.53]

Modules complete in this genome:
- Valine/isoleucine biosynthesis, pyruvate => valine / 2-oxobutanoate => isoleucine (M00019)
- Cysteine biosynthesis, serine => cysteine (M00021)
- Shikimate pathway, phosphoenolpyruvate + erythrose-4P => chorismate (M00022)
- Histidine biosynthesis, PRPP => histidine (M00026)
- Threonine biosynthesis, aspartate => homoserine => threonine (M00018)
- Lycopene biosynthesis, geranylgeranyl-PP => lycopene (M00097)
- Leucine biosynthesis, 2-oxoisovalerate => 2-oxoisocaproate (M00432)
- Zeaxanthin biosynthesis, lycopene => beta-carotene => zeaxanthin (M01045)
